NAD Metabolism in an organism or community that the file does not name
Subsystem of SRR9275181.asm1 (Gibbons-Lab/2021_microbiome_course_data), a genome-scale metabolic model of an organism or community that the file does not name. It holds 7 reactions and 4 genes.
The model file names no subsystems; reactions are grouped by the subsystem or pathway that their identifiers have in BiGG, VMH, KEGG or MetaCyc, so a group may be only a fragment of its pathway.

reaction | equation | compartment | EC | gene rule | PMID
DNADDP: Deamino-NAD+ nucleotidohydrolase | Deamino-NAD+ + H2O => AMP + 2 H+ + Nicotinate D-ribonucleotide | cytosol | 3.6.1.22, 3.6.1.9 | k141_747_10 | -
NT5C: 5'-nucleotidase | H2O + Nicotinate D-ribonucleotide => Nicotinate D-ribonucleoside + Phosphate | cytosol | 3.1.3.-, 3.1.3.5 | k141_1444_204 | -
NADS2: Nicotinate-mononucleotide adenylyltransferase | ATP + Deamino-NAD+ + L-Glutamine + H2O => AMP + L-Glutamate + H+ + NAD+ + Diphosphate | cytosol | 6.3.5.1 | k141_377_104 | -
NMNHYD: Nicotinamide ribonucleotide phosphohydrolase | H2O + NMN => Phosphate + N Ribosylnicotinamide | cytosol | 3.1.3.-, 3.1.3.5 | k141_1444_204 | -
PNP: Purine nucleoside phosphorylase | Phosphate + N Ribosylnicotinamide <=> H+ + Nicotinamide + Alpha-D-Ribose 1-phosphate | cytosol | 2.4.2.1 | k141_127_3 | -
NMNS: NMN synthetase | H+ + Nicotinamide + 5-Phospho-alpha-D-ribose 1-diphosphate => NMN + Diphosphate | cytosol | 2.4.2.12 | - | -
NP1: Nucleotide phosphatase | H+ + Nicotinate + Alpha-D-Ribose 1-phosphate => Nicotinate D-ribonucleoside + Phosphate | cytosol | 2.4.2.1 | k141_127_3 | -

Genes: k141_747_10, k141_377_104, k141_1444_204, k141_127_3